One subsystem of Veillonella_7 (cgj-tang/MAMBO_MCMC_run), a genome-scale metabolic model of an organism or community that the file does not name: 4 reactions and 5 genes.
The model file names no subsystems; reactions are grouped by the subsystem or pathway that their identifiers have in BiGG, VMH, KEGG or MetaCyc, so a group may be only a fragment of its pathway.

1. Acetyl-CoA:formate C-acetyltransferase, EC 2.3.1.-, 2.3.1.54
   CoA + 2-Oxobutyrate <=> Formate + Propionyl-CoA  (cytosol_0)
   Genes: (kb|g.2971.peg.1695) or (kb|g.2971.peg.1305)

2. acetyl-CoA:phosphate acetyltransferase, EC 2.3.1.-, 2.3.1.222, 2.3.1.8
   Phosphate + H+ + Propionyl-CoA <=> CoA + Propionyl phosphate  (cytosol_0)
   Genes: kb|g.2971.peg.1162

3. ATP:acetate phosphotransferase, EC 2.7.2.1, 2.7.2.15
   ATP + H+ + Propionate <=> ADP + Propionyl phosphate  (cytosol_0)
   Genes: kb|g.2971.peg.516

4. Propane-1,2-diol:NAD+ oxidoreductase, EC 1.1.1.77
   NAD + 1,2-Propanediol <=> NADH + H+ + L-Lactaldehyde  (cytosol_0)
   Genes: kb|g.2971.peg.1319

Subsystem: Propanoate metabolism